Alanine, aspartate and glutamate metabolism in an organism or community that the file does not name
Subsystem of AAA028G02 (celawson87/reverseEcology), a genome-scale metabolic model of an organism or community that the file does not name. It holds 10 reactions and 11 genes.
The model file names no subsystems; reactions are grouped by the subsystem or pathway that their identifiers have in BiGG, VMH, KEGG or MetaCyc, so a group may be only a fragment of its pathway.

- H2O + O2 + L-Aspartate => NH3 + H2O2 + Oxaloacetate in the cytosol. L-Aspartic acid:oxygen oxidoreductase (deaminating) (EC 1.4.3.16, 1.4.3.2), encoded by AAA028G02_CDS_1627.
- 2-Oxoglutarate + L-Aspartate <=> L-Glutamate + Oxaloacetate in the cytosol. L-Aspartate:2-oxoglutarate aminotransferase (EC 2.6.1.1), encoded by AAA028G02_CDS_2451.
- ATP + NH3 + L-Glutamate => ADP + Phosphate + L-Glutamine + H+ in the cytosol. L-Glutamate:ammonia ligase (ADP-forming) (EC 6.3.1.2), encoded by AAA028G02_CDS_385 or AAA028G02_CDS_2191.
- L-Glutamine + D-fructose-6-phosphate <=> L-Glutamate + D-Glucosamine phosphate in the cytosol. L-Glutamine:D-fructose-6-phosphate aminotransferase (hexose (EC 2.6.1.16), encoded by AAA028G02_CDS_2541.
- NADP + 2 L-Glutamate <=> NADPH + 2-Oxoglutarate + L-Glutamine + H+ in the cytosol. L-Glutamate:NADP+ oxidoreductase (transaminating) (EC 1.4.1.13), encoded by unknown gene and AAA028G02_CDS_2435.
- 2-Oxoglutarate + GABA <=> L-Glutamate + 4-Oxobutanoate in the cytosol. 4-Aminobutanoate:2-oxoglutarate aminotransferase (EC 2.6.1.19), encoded by AAA028G02_CDS_1599.
- H2O + ATP + L-Aspartate + L-Glutamine => PPi + AMP + L-Glutamate + L-Asparagine in the cytosol. L-aspartate:L-glutamine amido-ligase (AMP-forming) (EC 6.3.5.4), encoded by AAA028G02_CDS_2027.
- ATP + L-Aspartate + Citrulline <=> PPi + AMP + L-Argininosuccinate in the cytosol. L-Citrulline:L-aspartate ligase (AMP-forming) (EC 6.3.4.5), encoded by AAA028G02_CDS_2607.
- L-Argininosuccinate <=> L-Arginine + Fumarate in the cytosol. N-(L-Argininosuccinate) arginie-lyase (EC 4.3.2.1), encoded by AAA028G02_CDS_2343.
- H2O + NAD + L-Alanine <=> NADH + NH3 + Pyruvate + H+ in the cytosol. L-Alanine:NAD+ oxidoreductase (deaminating) (EC 1.4.1.1), encoded by AAA028G02_CDS_2330.